One subsystem of Coprococcus comes ATCC 27758 (cgj-tang/MAMBO_MCMC_run), a genome-scale metabolic model of Coprococcus comes ATCC 27758: 7 reactions and 6 genes.
The model file names no subsystems; reactions are grouped by the subsystem or pathway that their identifiers have in BiGG, VMH, KEGG or MetaCyc, so a group may be only a fragment of its pathway.

- Glycerol 3-phosphate + fa6coa,Iso-C16:0 CoA Isohexadecanoyl-CoA <=> 1-hexadecanoyl-sn-glycerol 3-phosphate + Coenzyme A in the cytosol. Hexadecanoyl(palmitoyl)-glycerol-3-phosphate O-acyltransferase, encoded by 0000000.0.peg.1682 and 0000000.0.peg.1683 and 0000000.0.peg.2937.
- Peptidoglycan polymer (n-1 subunits) + proton + Undecaprenyl-diphospho-N-acetylmuramoyl-(N-acetylglucosamine)-L-ala-D-glu-meso-2,6-diaminopimeloyl-D-ala-D-ala => Peptidoglycan polymer (n subunits) + carbon dioxide + Undecaprenyl diphosphate in the cytosol. Peptidoglycan subunit synthesis, encoded by 0000000.0.peg.2699.
- Glycerol 3-phosphate + Tetradecanoyl-CoA (n-C14:0CoA) <=> 1-tetradecanoyl-sn-glycerol 3-phosphate + Coenzyme A in the cytosol. Tetradecanoyl-CoA(myristoyl)-glycerol-3-phosphate O-acyltransferase, encoded by 0000000.0.peg.1682 and 0000000.0.peg.1683 and 0000000.0.peg.2937.
- Water + 30 UDP-N-acetyl-D-galactosamine(2-) + 30 UDPglucose <=> minor teichoic acid (acetylgalactosamine glucose phosphate, n=30) + 30 UDP + 30 UMP in the cytosol. Minor teichoic acid synthesis (n=30), no gene assigned.
- Peptidoglycan polymer (n-1 subunits) + Prenol-45n teichoic acid-alanine substituted <=> glycerol teichoic acid (n=45), linked, D-ala substituted + Undecaprenyl phosphate in the cytosol. Teichoic acid D-alanine substituted export, encoded by 0000000.0.peg.2766 or 0000000.0.peg.588.
- Peptidoglycan polymer (n-1 subunits) + Prenol-45n teichoic acid-glucose substituted <=> glycerol teichoic acid (n=45), linked, glucose substituted + Undecaprenyl phosphate in the cytosol. Teichoic acid glucose substituted export, encoded by 0000000.0.peg.2766 or 0000000.0.peg.588.
- Peptidoglycan polymer (n-1 subunits) + Prenol-45n teichoic acid <=> glycerol teichoic acid (n=45), linked, unsubstituted + Undecaprenyl phosphate in the cytosol. Teichoic acid unsubstituted export, encoded by 0000000.0.peg.2766 or 0000000.0.peg.588.

Subsystem: Cell wall biosynthesis